A KEGG organism pathway
Organism: Chlamydia trachomatis L2b/LST (Prokaryotes > Bacteria > Chlamydiota > Chlamydia)
The steps and any description are KEGG's general ones. This genome's genes are matched to them by orthology.

[Reaction sequence 1 (genes listed for only part of it)]
1) D-Ribulose 5-phosphate <=> D-Arabinose 5-phosphate. D-Arabinose 5-phosphate <=> D-Ribulose 5-phosphate (R01530, EC 5.3.1.13). Catalysed by arabinose-5-phosphate isomerase: L2BLST_00413.
2) D-Arabinose 5-phosphate => 3-Deoxy-D-manno-octulosonate 8-phosphate. 3-Deoxy-D-manno-octulosonate 8-phosphate + Orthophosphate <=> Phosphoenolpyruvate + D-Arabinose 5-phosphate + H2O (R03254, EC 2.5.1.55). Catalysed by 2-dehydro-3-deoxyphosphooctonate aldolase (KDO 8-P synthase): L2BLST_00688.
3) 3-Deoxy-D-manno-octulosonate 8-phosphate => 3-Deoxy-D-manno-octulosonate. Reaction R03350. No gene is listed for this step.
4) 3-Deoxy-D-manno-octulosonate => CMP-3-deoxy-D-manno-octulosonate. CTP + 3-Deoxy-D-manno-octulosonate <=> Diphosphate + CMP-3-deoxy-D-manno-octulosonate (R03351, EC 2.7.7.38). Catalysed by 3-deoxy-manno-octulosonate cytidylyltransferase (CMP-KDO synthetase): L2BLST_00183.

[Further reactions]
  N-Acetyl-alpha-D-glucosamine 1-phosphate => UDP-N-acetyl-alpha-D-glucosamine. UTP + N-Acetyl-alpha-D-glucosamine 1-phosphate <=> Diphosphate + UDP-N-acetyl-alpha-D-glucosamine (R00416, EC 2.7.7.23). Catalysed by UDP-N-acetylglucosamine/UDP-N-acetylgalactosamine diphosphorylase: L2BLST_00755.

Name of this pathway: O-Antigen nucleotide sugar biosynthesis - Chlamydia trachomatis L2b/LST
KEGG pathway ctrl00541
Class: Metabolism > Glycan biosynthesis and metabolism
